One subsystem of Path2Models BMID000000140955, a genome-scale metabolic model of Leptotrichia buccalis (strain ATCC 14201 / DSM 1135 / JCM 12969 / NCTC 10249): 25 reactions and 39 genes.
The model assigns no subsystems; reactions are grouped by the KEGG pathway of their KEGG reaction, so a group may be only a fragment of its pathway. Arrows are two-way because the pipeline did not curate directions.

reaction | equation | compartment | EC | gene rule | PMID
ATP:L-aspartate 4-phosphotransferase | ATP + L-aspartate(1-) <-> 4-phosphonato-L-aspartic acid(2-) + ADP | intracellular | 2.7.2.4 | Lebu_0846 or Lebu_1360 or MetaCyc_GHCR_872_MONOMER or MetaCyc_GHCR_1387_MONOMER | -
L-Aspartate-4-semialdehyde:NADP+ oxidoreductase (phosphorylating) | H(+) + 4-phosphonato-L-aspartic acid(2-) + NADPH <-> L-aspartate 4-semialdehyde + NADP(+) + phosphate | intracellular | 1.2.1.11 | Lebu_0703 or MetaCyc_GHCR_729_MONOMER | -
L-Homoserine:NAD+ oxidoreductase | H(+) + NADH(2-) + L-aspartate 4-semialdehyde <-> L-homoserine zwitterion + NAD(+) | intracellular | 1.1.1.3 | Lebu_0845 | -
ATP:L-homoserine O-phosphotransferase | H(+) + O-phosphonato-L-homoserine(2-) + ADP <-> ATP + L-homoserine zwitterion | intracellular | 2.7.1.39 | Lebu_1045 or MetaCyc_GHCR_1071_MONOMER | -
L-homoserine:NADP+ oxidoreductase | H(+) + L-aspartate 4-semialdehyde + NADPH <-> L-homoserine zwitterion + NADP(+) | intracellular | 1.1.1.3 | Lebu_0845 or MetaCyc_GHCR_871_MONOMER | -
3-Phospho-D-glycerate:NAD+ 2-oxidoreductase | H(+) + NADH(2-) + 3-phospho-hydroxypyruvate <-> 3-phospho-D-glycerate + NAD(+) | intracellular | 1.1.1.95 | Lebu_1043 or MetaCyc_GHCR_1069_MONOMER | -
2-Phospho-D-glycerate 2,3-phosphomutase | 3-phospho-D-glycerate <-> 2-phospho-D-glycerate | intracellular | 5.4.2.1, 5.4.2.4 | Lebu_1627 or Lebu_1809 or Lebu_1978 or Lebu_2043 or MetaCyc_GHCR_284_MONOMER or MetaCyc_GHCR_1655_MONOMER or MetaCyc_GHCR_2018_MONOMER or MetaCyc_GHCR_2083_MONOMER or MetaCyc_GHCR_1840_MONOMER | -
dihydrolipoylprotein:NAD+ oxidoreductase | H(+) + NADH(2-) + lipoylprotein <-> dihydrolipoylprotein + NAD(+) | intracellular | 1.8.1.4 | Lebu_0545 | -
S-aminomethyldihydrolipoylprotein:(6S)-tetrahydrofolate aminomethyltransferase (ammonia-forming) | NH4(+) + dihydrolipoylprotein + (6R)-5,10-methylenetetrahydrofolate <-> (6S)-5,6,7,8-tetrahydrofolate + S(8)-aminomethyldihydrolipoylprotein | intracellular | 2.1.2.10 | Lebu_1375 | -
5,10-Methylenetetrahydrofolate:glycine hydroxymethyltransferase | (6R)-5,10-methylenetetrahydrofolate + H2O + glycine <-> L-serine + (6S)-5,6,7,8-tetrahydrofolate | intracellular | 2.1.2.1 | Lebu_1375 or MetaCyc_GHCR_1402_MONOMER | -
L-serine ammonia-lyase | NH4(+) + pyruvate <-> L-serine | intracellular | 4.2.1.13, 4.3.1.15, 4.3.1.17, 4.3.1.19 | Lebu_1758 | -
L-serine hydro-lyase [adding 1-C-(indol-3-yl)glycerol 3-phosphate; L-tryptophan and glyceraldehyde-3-phosphate-forming] | H2O + D-glyceraldehyde 3-phosphate + L-tryptophan zwitterion <-> L-serine + (1S,2R)-1-C-(indol-3-yl)glycerol 3-phosphate(2-) | intracellular | 4.2.1.20 | Lebu_0822 or Lebu_0823 or MetaCyc_GHCR_849_MONOMER or MetaCyc_GHCR_848_MONOMER | -
L-Serine:glyoxylate aminotransferase | L-serine + glyoxylate <-> glycine + 3-hydroxypyruvate | intracellular | 2.6.1.45 | Lebu_1375 | -
L-Allothreonine acetaldehyde-lyase | glycine + acetaldehyde <-> L-allothreonine zwitterion | intracellular | 4.1.2.48, 4.1.2.49, 4.1.2.5 | Lebu_2061 | -
L-threonine acetaldehyde-lyase (glycine-forming) | glycine + acetaldehyde <-> L-threonine zwitterion | intracellular | 4.1.2.48, 4.1.2.5 | Lebu_2061 or MetaCyc_GHCR_2101_MONOMER | -
L-threonine ammonia-lyase (2-oxobutanoate-forming) | NH4(+) + 2-oxobutanoate <-> L-threonine zwitterion | intracellular | 4.3.1.19 | Lebu_1758 or MetaCyc_GHCR_1786_MONOMER | -
O-phospho-L-homoserine phosphate-lyase (adding water;L-threonine-forming) | O-phosphonato-L-homoserine(2-) + H2O <-> L-threonine zwitterion + phosphate | intracellular | 4.2.3.1, 4.2.99.2 | Lebu_0876 or MetaCyc_GHCR_902_MONOMER | -
L-threonine:NAD+ oxidoreductase | 2 H(+) + NADH(2-) + L-2-amino-3-oxobutanoate <-> L-threonine zwitterion + NAD(+) | intracellular | 1.1.1.103 | MetaCyc_GHCR_1873_MONOMER | -
L-Serine:pyruvate aminotransferase | pyruvate + L-serine <-> L-alanine zwitterion + 3-hydroxypyruvate | intracellular | 2.6.1.51 | MetaCyc_GHCR_539_MONOMER | -
L-serine hydro-lyase (adding homocysteine; L-cystathionine-forming) | H2O + L-cystathionine dizwitterion <-> homocysteine zwitterion + L-serine | intracellular | 4.2.1.22 | MetaCyc_GHCR_130_MONOMER | -
Trimethylaminoacetate:L-homosysteine S-methyltransferase | homocysteine zwitterion + betaine <-> N,N-dimethylglycine zwitterion + L-methionine zwitterion | intracellular | 2.1.1.5 | Lebu_0514 or Lebu_1463 | -
O-phospho-L-serine phosphohydrolase | H2O + O-phospho-L-serine <-> L-serine + phosphate | intracellular | 3.1.3.2, 3.1.3.26, 3.1.3.3, 3.1.3.8 | - | -
L-cystathionine cysteine-lyase (deaminating; 2-oxobutanoate-forming) | H2O + L-cystathionine dizwitterion <-> NH4(+) + 2-oxobutanoate + L-cysteine zwitterion | intracellular | 4.4.1.1 | MetaCyc_GHCR_130_MONOMER | -
aminoacetone:oxygen oxidoreductase(deaminating) | NH4(+) + hydrogen peroxide + methylglyoxal <-> ammonioacetone + H2O + dioxygen | intracellular | 1.4.3.21, 1.4.3.4 | - | -
3-Phosphoserine:2-oxoglutarate aminotransferase | 2-oxoglutarate + O-phospho-L-serine <-> 3-phospho-hydroxypyruvate + L-glutamate | intracellular | 2.6.1.52 | - | -

Subsystem: Glycine, serine and threonine metabolism